Glutathione metabolism in Campylobacter jejuni jejuni 81-176
Subsystem of AGORA 1.03 Campylobacter jejuni jejuni 81-176, a genome-scale metabolic model of Campylobacter jejuni jejuni 81-176. It holds 4 reactions and 4 genes.

reaction | equation | compartment | EC | gene rule | PMID
5GLUP5T1: (5-Glutamyl)-peptide:amino-acid 5-glutamyltransferase | L-3-Cyanoalanine + L-glutamate(1-) + H+ ⇌ gamma-Glutamyl-beta-cyanoalanine + H2O | cytosol | - | 6666666.58933.peg.87 | -
5GLUP5T2: (5-Glutamyl)-peptide:amino-acid 5-glutamyltransferase | L-3-Cyanoalanine + L-glutamate(1-) + 2 H+ → gamma-Glutamyl-3-aminopropiononitrile + CO2 + H2O | cytosol | - | 6666666.58933.peg.87 | -
AMPTASECG: Alanyl Aminopeptidase (Cys-Gly) | L-cysteinylglycine + H2O → L-cysteine + Glycine | cytosol | 3.4.11.1, 3.4.11.2, 3.4.11.23 | 6666666.58933.peg.995 or 6666666.58933.peg.1628 or 6666666.58933.peg.937 | -
GGTA: Gamma-glutamyltransferase | L-cysteinylglycine + L-glutamate(1-) → Reduced glutathione + H2O | cytosol | - | 6666666.58933.peg.87 | -

Genes: 6666666.58933.peg.87, 6666666.58933.peg.995, 6666666.58933.peg.1628, 6666666.58933.peg.937